Glycerophospholipid metabolism in Photobacterium damselae Phdp Wu 1 (part 2 of 2)
Subsystem of AGORA2 Photobacterium damselae Phdp Wu 1, a genome-scale metabolic model of Photobacterium damselae Phdp Wu 1, version 2.01. It holds 183 reactions and 30 genes.
Reactions are grouped by the subsystem they have in other AGORA2 strains.

reaction | equation | compartment | EC | gene rule | PMID
anteisoheptadecanoyl-phosphatidylserine decarboxylase | H+ + Phosphatidylserine (14-methyl-hexadecanoyl, anteiso-C17) → CO2 + Phosphatidylethanolamine (14-methyl-hexadecanoyl, anteiso-C17) | cytoplasm | 4.1.1.65 | BST98_RS14515 or BST98_RS13385 | -
isotetradecanoyl-glycerol-3-phosphate O-acyltransferase | Glycerol 3-phosphate + H+ + fa1coa,Iso-C14:0 CoA Isotetradecanoyl-CoA → 1-isotetradecanoyl-sn-glycerol 3-phosphate (12-methyl-tridecanoyl, iso-C14) + CoA | cytoplasm | 2.3.1.15 | BST98_RS00495 or (BST98_RS12660 and BST98_RS05180) | -
isotetradecanoyl-1-acylglycerol-3-phosphate O-acyltransferase | 1-isotetradecanoyl-sn-glycerol 3-phosphate (12-methyl-tridecanoyl, iso-C14) + fa1coa,Iso-C14:0 CoA Isotetradecanoyl-CoA → CoA + H+ + 1,2-diisotetradecanoyl-sn-glycerol 3-phosphate (12-methyl-tridecanoyl, iso-C14) | cytoplasm | 2.3.1.51 | BST98_RS08680 or BST98_RS04485 or BST98_RS12555 or BST98_RS15505 | -
isotetradecanoyl-phosphatidate cytidylyltransferase | CTP + H+ + 1,2-diisotetradecanoyl-sn-glycerol 3-phosphate (12-methyl-tridecanoyl, iso-C14) → CDP-1,2-diisotetradecanoylglycerol (12-methyl-tridecanoyl, iso-C14) + Diphosphate | cytoplasm | 2.7.7.41 | BST98_RS03115 | -
isotetradecanoyl-CDPdiacylglycerolsn-glycerol-3-phosphate 3-phosphatidyltransferase | CDP-1,2-diisotetradecanoylglycerol (12-methyl-tridecanoyl, iso-C14) + Glycerol 3-phosphate → CMP + H+ + Phosphatidylglycerophosphate (12-methyltridecanoyl, iso-C14) | cytoplasm | 2.7.8.5 | BST98_RS08570 | -
isotetradecanoyl-Phosphatidylglycerophosphate phosphohydrolase | H2O + Phosphatidylglycerophosphate (12-methyltridecanoyl, iso-C14) → Phosphatidylglycerol (12-methyltridecanoyl, iso-C14) + phosphate | cytoplasm | 3.1.3.27 | BST98_RS11035 or BST98_RS07915 | -
isotetradecanoyl-CDPdiacylglycerol-serine O-phosphatidyltransferase | CDP-1,2-diisotetradecanoylglycerol (12-methyl-tridecanoyl, iso-C14) + L-serine → CMP + H+ + Phosphatidylserine (12-methyl-tridecanoyl, iso-C14) | cytoplasm | 2.7.8.8 | BST98_RS13745 | -
isotetradecanoyl-phosphatidylserine decarboxylase | H+ + Phosphatidylserine (12-methyl-tridecanoyl, iso-C14) → CO2 + Phosphatidylethanolamine (12-methyl-tridecanoyl, iso-C14) | cytoplasm | 4.1.1.65 | BST98_RS13385 or BST98_RS14515 | -
isopentadecanoyl-glycerol-3-phosphate O-acyltransferase | Glycerol 3-phosphate + H+ + fa3coa,Iso-C15:0 CoA Isopentadecanoyl-CoA → 1-isopentadecanoyl-sn-glycerol 3-phosphate (13-methyl-tetradecanoyl, iso-C15) + CoA | cytoplasm | 2.3.1.15 | BST98_RS00495 or (BST98_RS12660 and BST98_RS05180) | -
isopentadecanoyl-1-acylglycerol-3-phosphate O-acyltransferase | 1-isopentadecanoyl-sn-glycerol 3-phosphate (13-methyl-tetradecanoyl, iso-C15) + fa3coa,Iso-C15:0 CoA Isopentadecanoyl-CoA → CoA + H+ + 1,2-diisopentadecanoyl-sn-glycerol 3-phosphate (13-methyl-tetradecanoyl, iso-C15) | cytoplasm | 2.3.1.51 | BST98_RS15505 or BST98_RS08680 or BST98_RS04485 or BST98_RS12555 | -
isopentadecanoyl-phosphatidate cytidylyltransferase | CTP + H+ + 1,2-diisopentadecanoyl-sn-glycerol 3-phosphate (13-methyl-tetradecanoyl, iso-C15) → CDP-1,2-diisopentadecanoylglycerol (13-methyl-tetradecanoyl, iso-C15) + Diphosphate | cytoplasm | 2.7.7.41 | BST98_RS03115 | -
isopentadecanoyl-CDPdiacylglycerolsn-glycerol-3-phosphate 3-phosphatidyltransferase | CDP-1,2-diisopentadecanoylglycerol (13-methyl-tetradecanoyl, iso-C15) + Glycerol 3-phosphate → CMP + H+ + Phosphatidylglycerophosphate (13-methyltetradecanoyl, iso-C15) | cytoplasm | 2.7.8.5 | BST98_RS08570 | -
isopentadecanoyl-Phosphatidylglycerophosphate phosphohydrolase | H2O + Phosphatidylglycerophosphate (13-methyltetradecanoyl, iso-C15) → Phosphatidylglycerol (13-methyltetradecanoyl, iso-C15) + phosphate | cytoplasm | 3.1.3.27 | BST98_RS11035 or BST98_RS07915 | -
isopentadecanoyl-CDPdiacylglycerol-serine O-phosphatidyltransferase | CDP-1,2-diisopentadecanoylglycerol (13-methyl-tetradecanoyl, iso-C15) + L-serine → CMP + H+ + Phosphatidylserine (13-methyl-tetradecanoyl, iso-C15) | cytoplasm | 2.7.8.8 | BST98_RS13745 | -
isopentadecanoyl-phosphatidylserine decarboxylase | H+ + Phosphatidylserine (13-methyl-tetradecanoyl, iso-C15) → CO2 + Phosphatidylethanolamine (13-methyl-tetradecanoyl, iso-C15) | cytoplasm | 4.1.1.65 | BST98_RS14515 or BST98_RS13385 | -
isohexadecanoyl-glycerol-3-phosphate O-acyltransferase | Glycerol 3-phosphate + H+ + fa6coa,Iso-C16:0 CoA Isohexadecanoyl-CoA → 1-isohexadecanoyl-sn-glycerol 3-phosphate (14-methyl-pentadecanoyl, iso-C16) + CoA | cytoplasm | 2.3.1.15 | BST98_RS00495 or (BST98_RS05180 and BST98_RS12660) | -
isohexadecanoyl-1-acylglycerol-3-phosphate O-acyltransferase | 1-isohexadecanoyl-sn-glycerol 3-phosphate (14-methyl-pentadecanoyl, iso-C16) + fa6coa,Iso-C16:0 CoA Isohexadecanoyl-CoA → CoA + H+ + 1,2-diisohexadecanoyl-sn-glycerol 3-phosphate (14-methyl-pentadecanoyl, iso-C16) | cytoplasm | 2.3.1.51 | BST98_RS08680 or BST98_RS04485 or BST98_RS12555 or BST98_RS15505 | -
isohexadecanoyl-phosphatidate cytidylyltransferase | CTP + H+ + 1,2-diisohexadecanoyl-sn-glycerol 3-phosphate (14-methyl-pentadecanoyl, iso-C16) → CDP-1,2-diisohexadecanoylglycerol (14-methyl-pentadecanoyl, iso-C16) + Diphosphate | cytoplasm | 2.7.7.41 | BST98_RS03115 | -
isohexadecanoyl-CDPdiacylglycerolsn-glycerol-3-phosphate 3-phosphatidyltransferase | CDP-1,2-diisohexadecanoylglycerol (14-methyl-pentadecanoyl, iso-C16) + Glycerol 3-phosphate → CMP + H+ + Phosphatidylglycerophosphate (14-methylpentadecanoyl, iso-C16) | cytoplasm | 2.7.8.5 | BST98_RS08570 | -
isohexadecanoyl-Phosphatidylglycerophosphate phosphohydrolase | H2O + Phosphatidylglycerophosphate (14-methylpentadecanoyl, iso-C16) → Phosphatidylglycerol (14-methylpentadecanoyl, iso-C16) + phosphate | cytoplasm | 3.1.3.27 | BST98_RS11035 or BST98_RS07915 | -
isohexadecanoyl-CDPdiacylglycerol-serine O-phosphatidyltransferase | CDP-1,2-diisohexadecanoylglycerol (14-methyl-pentadecanoyl, iso-C16) + L-serine → CMP + H+ + Phosphatidylserine (14-methyl-pentadecanoyl, iso-C16) | cytoplasm | 2.7.8.8 | BST98_RS13745 | -
isohexadecanoyl-phosphatidylserine decarboxylase | H+ + Phosphatidylserine (14-methyl-pentadecanoyl, iso-C16) → CO2 + Phosphatidylethanolamine (14-methyl-pentadecanoyl, iso-C16) | cytoplasm | 4.1.1.65 | BST98_RS13385 or BST98_RS14515 | -
isoheptadecanoyl-glycerol-3-phosphate O-acyltransferase | Glycerol 3-phosphate + fa11coa, Iso-C17:0 CoA Isoheptadecanoyl-CoA → 1-isoheptadecanoyl-sn-glycerol 3-phosphate (15-methyl-hexadecanoyl, iso-C17) + CoA | cytoplasm | 2.3.1.15 | BST98_RS00495 or (BST98_RS05180 and BST98_RS12660) | -
isoheptadecanoyl-1-acylglycerol-3-phosphate O-acyltransferase | 1-isoheptadecanoyl-sn-glycerol 3-phosphate (15-methyl-hexadecanoyl, iso-C17) + fa11coa, Iso-C17:0 CoA Isoheptadecanoyl-CoA → CoA + 1,2-diisoheptadecanoyl-sn-glycerol 3-phosphate (15-methyl-hexadecanoyl, iso-C17) | cytoplasm | 2.3.1.51 | BST98_RS12555 or BST98_RS04485 or BST98_RS08680 or BST98_RS15505 | -
isoheptadecanoyl-phosphatidate cytidylyltransferase | CTP + H+ + 1,2-diisoheptadecanoyl-sn-glycerol 3-phosphate (15-methyl-hexadecanoyl, iso-C17) → CDP-1,2-diisoheptadecanoylglycerol (15-methyl-hexadecanoyl, iso-C17) + Diphosphate | cytoplasm | 2.7.7.41 | BST98_RS03115 | -
isoheptadecanoyl-CDPdiacylglycerolsn-glycerol-3-phosphate 3-phosphatidyltransferase | CDP-1,2-diisoheptadecanoylglycerol (15-methyl-hexadecanoyl, iso-C17) + Glycerol 3-phosphate → CMP + H+ + Phosphatidylglycerophosphate (15-methyl-hexadecanoyl, iso-C17) | cytoplasm | 2.7.8.5 | BST98_RS08570 | -
isoheptadecanoyl-Phosphatidylglycerophosphate phosphohydrolase | H2O + Phosphatidylglycerophosphate (15-methyl-hexadecanoyl, iso-C17) → Phosphatidylglycerol (15-methyl-hexadecanoyl, iso-C17) + phosphate | cytoplasm | 3.1.3.27 | BST98_RS11035 or BST98_RS07915 | -
isoheptadecanoyl-CDPdiacylglycerol-serine O-phosphatidyltransferase | CDP-1,2-diisoheptadecanoylglycerol (15-methyl-hexadecanoyl, iso-C17) + L-serine → CMP + H+ + Phosphatidylserine (15-methyl-hexadecanoyl, iso-C17) | cytoplasm | 2.7.8.8 | BST98_RS13745 | -
isoheptadecanoyl-phosphatidylserine decarboxylase | H+ + Phosphatidylserine (15-methyl-hexadecanoyl, iso-C17) → CO2 + Phosphatidylethanolamine (15-methyl-hexadecanoyl, iso-C17) | cytoplasm | 4.1.1.65 | BST98_RS14515 or BST98_RS13385 | -
glycerol-3-phosphate cytidylyltransferase | CTP + Glycerol 3-phosphate + H+ → CDPglycerol + Diphosphate | cytoplasm | 2.7.7.39 | BST98_RS04120 | -
Glycerol-3-Phosphate Dehydrogenase (NAD) | Glycerol 3-phosphate + NAD+ ⇌ Dihydroxyacetone phosphate + H+ + NADH | cytoplasm | 1.1.1.94 | BST98_RS00800 | -
Alkaline Phosphatase | Dihydroxyacetone phosphate + H2O → glycerone + phosphate | cytoplasm | 3.1.3.1 | BST98_RS16045 | -
glycerol-3-phosphate dehydrogenase (NADP) | Glycerol 3-phosphate + NADP+ → Dihydroxyacetone phosphate + H+ + NADPH | cytoplasm | 1.1.1.94 | BST98_RS00800 | -
glycerol-3-phosphate dehydrogenase (ubiquinone-8) | Glycerol 3-phosphate + Ubiquinone-8 → Dihydroxyacetone phosphate + Ubiquinol-8 | cytoplasm | 1.1.99.5 | BST98_RS00475 or (BST98_RS05765 and BST98_RS05760) | -
glycerol-3-phosphate dehydrogenase (menaquinone-8) | Glycerol 3-phosphate + Menaquinone 8 → Dihydroxyacetone phosphate + Menaquinol 8 | cytoplasm | 1.1.99.5 | BST98_RS00475 or (BST98_RS05760 and BST98_RS05765) | -
glycerol-3-phosphate dehydrogenase (demethylmenaquinone-8) | 2-Demethylmenaquinone 8 + Glycerol 3-phosphate → 2-Demethylmenaquinol 8 + Dihydroxyacetone phosphate | cytoplasm | 1.1.99.5 | BST98_RS00475 or (BST98_RS05765 and BST98_RS05760) | -
glycerol 3 phosphate dehydrogenase FAD irreversible | FAD + Glycerol 3-phosphate → Dihydroxyacetone phosphate + FADH2 | cytoplasm | - | BST98_RS05760 or BST98_RS00475 or BST98_RS05765 | -
Phosphatidylserine syntase (n-C14:0) | CDP-1,2-ditetradecanoylglycerol + L-serine → CMP + H+ + phosphatidylserine (ditetradecanoyl, n-C14:0) | cytoplasm | 2.7.8.8 | BST98_RS13745 | -
Phosphatidylserine decarboxylase (n-C14:0) | H+ + phosphatidylserine (ditetradecanoyl, n-C14:0) → CO2 + phosphatidylethanolamine (ditetradecanoyl, n-C14:0) | cytoplasm | 4.1.1.65 | BST98_RS14515 or BST98_RS13385 | -
diacylglycerol kinase (n-C12:0) | 1,2-Diacyl-sn-glycerol (didodecanoyl, n-C12:0) + ATP → ADP + H+ + 1,2-didodecanoyl-sn-glycerol 3-phosphate | cytoplasm | 2.7.1.107 | BST98_RS19890 | -
diacylglycerol kinase (n-C14:0) | 1,2-Diacyl-sn-glycerol (ditetradecanoyl, n-C14:0) + ATP → ADP + H+ + 1,2-ditetradecanoyl-sn-glycerol 3-phosphate | cytoplasm | 2.7.1.107 | BST98_RS19890 | -
diacylglycerol kinase (n-C14:1) | 1,2-Diacyl-sn-glycerol (ditetradec-7-enoyl, n-C14:1) + ATP → ADP + H+ + 1,2-ditetradec-7-enoyl-sn-glycerol 3-phosphate | cytoplasm | 2.7.1.107 | BST98_RS19890 | -
diacylglycerol kinase (n-C16:0) | 1,2-Diacyl-sn-glycerol (dihexadecanoyl, n-C16:0) + ATP → ADP + H+ + 1,2-dihexadecanoyl-sn-glycerol 3-phosphate | cytoplasm | 2.7.1.107 | BST98_RS19890 | -
diacylglycerol kinase (n-C16:1) | 1,2-Diacyl-sn-glycerol (dihexadec-9-enoyl, n-C16:1) + ATP → ADP + H+ + 1,2-dihexadec-9-enoyl-sn-glycerol 3-phosphate | cytoplasm | 2.7.1.107 | BST98_RS19890 | -
diacylglycerol kinase (n-C18:0) | 1,2-Diacyl-sn-glycerol (dioctadecanoyl, n-C18:0) + ATP → ADP + H+ + 1,2-dioctadecanoyl-sn-glycerol 3-phosphate | cytoplasm | 2.7.1.107 | BST98_RS19890 | -
diacylglycerol kinase (n-C18:1) | 1,2-Diacyl-sn-glycerol (dioctadec-11-enoyl, n-C18:1) + ATP → ADP + H+ + 1,2-dioctadec-11-enoyl-sn-glycerol 3-phosphate | cytoplasm | 2.7.1.107 | BST98_RS19890 | -
Glycerophosphodiester Phosphodiesterase (Glycerophosphocholine) | sn-Glycero-3-phosphocholine + H2O → Choline + Glycerol 3-phosphate + H+ | cytoplasm | 3.1.4.2, 3.1.4.46 | BST98_RS17435 or BST98_RS09700 | -
anteisoheptadecanoyl-Diacylglycerol kinase | 1,2-Dianteisoheptadecanoyl-sn-glycerol + ATP → ADP + H+ + 1,2-dianteisoheptadecanoyl-sn-glycerol 3-phosphate (14-methyl-hexadecanoyl, anteiso-C17) | cytoplasm | 2.7.1.107 | BST98_RS19890 | -
anteisopentadecanoyl-Diacylglycerol kinase | 1,2-Dianteisopentadecanoyl-sn-glycerol + ATP → ADP + H+ + 1,2-dianteisopentadecanoyl-sn-glycerol 3-phosphate (12-methyl-tetradecanoyl, anteiso-C15) | cytoplasm | 2.7.1.107 | BST98_RS19890 | -
isoheptadecanoyl-Diacylglycerol kinase | 1,2-Diisoheptadecanoyl-sn-glycerol + ATP → ADP + H+ + 1,2-diisoheptadecanoyl-sn-glycerol 3-phosphate (15-methyl-hexadecanoyl, iso-C17) | cytoplasm | 2.7.1.107 | BST98_RS19890 | -
isohexadecanoyl-Diacylglycerol kinase | 1,2-Diisohexadecanoyl-sn-glycerol + ATP → ADP + H+ + 1,2-diisohexadecanoyl-sn-glycerol 3-phosphate (14-methyl-pentadecanoyl, iso-C16) | cytoplasm | 2.7.1.107 | BST98_RS19890 | -
isopentadecanoyl-Diacylglycerol kinase | 1,2-Diisopentadecanoyl-sn-glycerol + ATP → ADP + H+ + 1,2-diisopentadecanoyl-sn-glycerol 3-phosphate (13-methyl-tetradecanoyl, iso-C15) | cytoplasm | 2.7.1.107 | BST98_RS19890 | -
isotetradecanoyl-Diacylglycerol kinase | 1,2-Diisotetradecanoyl-sn-glycerol + ATP → ADP + H+ + 1,2-diisotetradecanoyl-sn-glycerol 3-phosphate (12-methyl-tridecanoyl, iso-C14) | cytoplasm | 2.7.1.107 | BST98_RS19890 | -
Lysophospholipase L1 (2-acylglycerophosphoethanolamine, n-C12:0) | 1-Acyl-sn-glycero-3-phosphoethanolamine (n-C12:0) + H2O → laurate + sn-Glycero-3-phosphoethanolamine + H+ | cytoplasm | 3.1.1.5 | BST98_RS00365 or BST98_RS14915 | -
Glycerophosphodiester phosphodiesterase (Glycerophosphoethanolamine) | sn-Glycero-3-phosphoethanolamine + H2O → Ethanolamine + Glycerol 3-phosphate + H+ | cytoplasm | 3.1.4.46 | BST98_RS09700 or BST98_RS17435 | -
Lysophospholipase L1 (2-acylglycerophosphoethanolamine, n-C14:0) | 1-Acyl-sn-glycero-3-phosphoethanolamine (n-C14:0) + H2O → sn-Glycero-3-phosphoethanolamine + H+ + tetradecanoate (n-C14:0) | cytoplasm | 3.1.1.5 | BST98_RS14915 or BST98_RS00365 | -
Lysophospholipase L1 (2-acylglycerophosphoethanolamine, n-C14:1) | 1-Acyl-sn-glycero-3-phosphoethanolamine (n-C14:1) + H2O → sn-Glycero-3-phosphoethanolamine + H+ + tetradecenoate (n-C14:1) | cytoplasm | 3.1.1.5 | BST98_RS14915 or BST98_RS00365 | -
Lysophospholipase L1 (2-acylglycerophosphoethanolamine, n-C16:0) | 1-Acyl-sn-glycero-3-phosphoethanolamine (n-C16:0) + H2O → sn-Glycero-3-phosphoethanolamine + H+ + Hexadecanoate (n-C16:0) | cytoplasm | 3.1.1.5 | BST98_RS14915 or BST98_RS00365 | -
Lysophospholipase L1 (2-acylglycerophosphoethanolamine, n-C16:1) | 1-Acyl-sn-glycero-3-phosphoethanolamine (n-C16:1) + H2O → sn-Glycero-3-phosphoethanolamine + H+ + Hexadecenoate (n-C16:1) | cytoplasm | 3.1.1.5 | BST98_RS00365 or BST98_RS14915 | -
Lysophospholipase L1 (2-acylglycerophosphoethanolamine, n-C18:0) | 1-Acyl-sn-glycero-3-phosphoethanolamine (n-C18:0) + H2O → sn-Glycero-3-phosphoethanolamine + H+ + octadecanoate (n-C18:0) | cytoplasm | 3.1.1.5 | BST98_RS00365 or BST98_RS14915 | -
Lysophospholipase L1 (2-acylglycerophosphoethanolamine, n-C18:1) | 1-Acyl-sn-glycero-3-phosphoethanolamine (n-C18:1) + H2O → sn-Glycero-3-phosphoethanolamine + H+ + octadecenoate (n-C18:1) | cytoplasm | 3.1.1.5 | BST98_RS14915 or BST98_RS00365 | -
Lysophospholipase L1 (2-acylglycerophosphoglycerol, n-C12:0) | 1-Acyl-sn-glycero-3-phosphoglycerol (n-C12:0) + H2O → laurate + Glycerophosphoglycerol + H+ | cytoplasm | 3.1.1.5 | BST98_RS14915 or BST98_RS00365 | -
Glycerophosphodiester phosphodiesterase (Glycerophosphoglycerol) | Glycerophosphoglycerol + H2O → Glycerol 3-phosphate + Glycerol + H+ | cytoplasm | 3.1.4.46 | BST98_RS17435 or BST98_RS09700 | -
Lysophospholipase L1 (2-acylglycerophosphoglycerol, n-C14:0) | 1-Acyl-sn-glycero-3-phosphoglycerol (n-C14:0) + H2O → Glycerophosphoglycerol + H+ + tetradecanoate (n-C14:0) | cytoplasm | 3.1.1.5 | BST98_RS00365 or BST98_RS14915 | -
Lysophospholipase L1 (2-acylglycerophosphoglycerol, n-C14:1) | 1-Acyl-sn-glycero-3-phosphoglycerol (n-C14:1) + H2O → Glycerophosphoglycerol + H+ + tetradecenoate (n-C14:1) | cytoplasm | 3.1.1.5 | BST98_RS00365 or BST98_RS14915 | -
Lysophospholipase L1 (2-acylglycerophosphoglycerol, n-C16:0) | 1-Acyl-sn-glycero-3-phosphoglycerol (n-C16:0) + H2O → Glycerophosphoglycerol + H+ + Hexadecanoate (n-C16:0) | cytoplasm | 3.1.1.5 | BST98_RS00365 or BST98_RS14915 | -
Lysophospholipase L1 (2-acylglycerophosphoglycerol, n-C16:1) | 1-Acyl-sn-glycero-3-phosphoglycerol (n-C16:1) + H2O → Glycerophosphoglycerol + H+ + Hexadecenoate (n-C16:1) | cytoplasm | 3.1.1.5 | BST98_RS00365 or BST98_RS14915 | -
Lysophospholipase L1 (2-acylglycerophosphoglycerol, n-C18:0) | 1-Acyl-sn-glycero-3-phosphoglycerol (n-C18:0) + H2O → Glycerophosphoglycerol + H+ + octadecanoate (n-C18:0) | cytoplasm | 3.1.1.5 | BST98_RS00365 or BST98_RS14915 | -
Lysophospholipase L1 (2-acylglycerophosphoglycerol, n-C18:1) | 1-Acyl-sn-glycero-3-phosphoglycerol (n-C18:1) + H2O → Glycerophosphoglycerol + H+ + octadecenoate (n-C18:1) | cytoplasm | 3.1.1.5 | BST98_RS00365 or BST98_RS14915 | -
Lysophospholipase L2 (2-acylglycerophosphotidate, n-C12:0) | 2-dodecanoyl-sn-glycerol 3-phosphate + H2O → laurate + Glycerol 3-phosphate + 2 H+ | cytoplasm | 3.1.1.5 | BST98_RS00365 or BST98_RS14915 | -
Lysophospholipase L2 (2-acylglycerophosphotidate, n-C14:0) | 2-tetradecanoyl-sn-glycerol 3-phosphate + H2O → Glycerol 3-phosphate + 2 H+ + tetradecanoate (n-C14:0) | cytoplasm | 3.1.1.5 | BST98_RS00365 or BST98_RS14915 | -
Lysophospholipase L2 (2-acylglycerophosphotidate, n-C14:1) | 2-tetradec-7-enoyl-sn-glycerol 3-phosphate + H2O → Glycerol 3-phosphate + 2 H+ + tetradecenoate (n-C14:1) | cytoplasm | 3.1.1.5 | BST98_RS00365 or BST98_RS14915 | -
Lysophospholipase L2 (2-acylglycerophosphotidate, n-C16:0) | 2-hexadecanoyl-sn-glycerol 3-phosphate + H2O → Glycerol 3-phosphate + 2 H+ + Hexadecanoate (n-C16:0) | cytoplasm | 3.1.1.5 | BST98_RS00365 or BST98_RS14915 | -
Lysophospholipase L2 (2-acylglycerophosphotidate, n-C16:1) | 2-hexadec-9-enoyl-sn-glycerol 3-phosphate + H2O → Glycerol 3-phosphate + 2 H+ + Hexadecenoate (n-C16:1) | cytoplasm | 3.1.1.5 | BST98_RS00365 or BST98_RS14915 | -
Lysophospholipase L2 (2-acylglycerophosphotidate, n-C18:0) | 2-octadecanoyl-sn-glycerol 3-phosphate + H2O → Glycerol 3-phosphate + 2 H+ + octadecanoate (n-C18:0) | cytoplasm | 3.1.1.5 | BST98_RS00365 or BST98_RS14915 | -
Lysophospholipase L2 (2-acylglycerophosphotidate, n-C18:1) | 2-octadec-11-enoyl-sn-glycerol 3-phosphate + H2O → Glycerol 3-phosphate + 2 H+ + octadecenoate (n-C18:1) | cytoplasm | 3.1.1.5 | BST98_RS00365 or BST98_RS14915 | -
Lysophospholipase L2 (2-acylglycerophosphoethanolamine, n-C12:0) | 2-Acyl-sn-glycero-3-phosphoethanolamine (n-C12:0) + H2O → laurate + sn-Glycero-3-phosphoethanolamine + H+ | cytoplasm | 3.1.1.5 | BST98_RS00365 or BST98_RS14915 | -
Lysophospholipase L2 (2-acylglycerophosphoethanolamine, n-C14:0) | 2-Acyl-sn-glycero-3-phosphoethanolamine (n-C14:0) + H2O → sn-Glycero-3-phosphoethanolamine + H+ + tetradecanoate (n-C14:0) | cytoplasm | 3.1.1.5 | BST98_RS14915 or BST98_RS00365 | -
Lysophospholipase L2 (2-acylglycerophosphoethanolamine, n-C14:1) | 2-Acyl-sn-glycero-3-phosphoethanolamine (n-C14:1) + H2O → sn-Glycero-3-phosphoethanolamine + H+ + tetradecenoate (n-C14:1) | cytoplasm | 3.1.1.5 | BST98_RS00365 or BST98_RS14915 | -
Lysophospholipase L2 (2-acylglycerophosphoethanolamine, n-C16:0) | 2-Acyl-sn-glycero-3-phosphoethanolamine (n-C16:0) + H2O → sn-Glycero-3-phosphoethanolamine + H+ + Hexadecanoate (n-C16:0) | cytoplasm | 3.1.1.5 | BST98_RS00365 or BST98_RS14915 | -
Lysophospholipase L2 (2-acylglycerophosphoethanolamine, n-C16:1) | 2-Acyl-sn-glycero-3-phosphoethanolamine (n-C16:1) + H2O → sn-Glycero-3-phosphoethanolamine + H+ + Hexadecenoate (n-C16:1) | cytoplasm | 3.1.1.5 | BST98_RS14915 or BST98_RS00365 | -
Lysophospholipase L2 (2-acylglycerophosphoethanolamine, n-C18:0) | 2-Acyl-sn-glycero-3-phosphoethanolamine (n-C18:0) + H2O → sn-Glycero-3-phosphoethanolamine + H+ + octadecanoate (n-C18:0) | cytoplasm | 3.1.1.5 | BST98_RS14915 or BST98_RS00365 | -
Lysophospholipase L2 (2-acylglycerophosphoethanolamine, n-C18:1) | 2-Acyl-sn-glycero-3-phosphoethanolamine (n-C18:1) + H2O → sn-Glycero-3-phosphoethanolamine + H+ + octadecenoate (n-C18:1) | cytoplasm | 3.1.1.5 | BST98_RS14915 or BST98_RS00365 | -
Lysophospholipase L2 (2-acylglycerophosphoglycerol, n-C12:0) | 2-Acyl-sn-glycero-3-phosphoglycerol (n-C12:0) + H2O → laurate + Glycerophosphoglycerol + H+ | cytoplasm | 3.1.1.5 | BST98_RS14915 or BST98_RS00365 | -
Lysophospholipase L2 (2-acylglycerophosphoglycerol, n-C14:0) | 2-Acyl-sn-glycero-3-phosphoglycerol (n-C14:0) + H2O → Glycerophosphoglycerol + H+ + tetradecanoate (n-C14:0) | cytoplasm | 3.1.1.5 | BST98_RS00365 or BST98_RS14915 | -
Lysophospholipase L2 (2-acylglycerophosphoglycerol, n-C14:1) | 2-Acyl-sn-glycero-3-phosphoglycerol (n-C14:1) + H2O → Glycerophosphoglycerol + H+ + tetradecenoate (n-C14:1) | cytoplasm | 3.1.1.5 | BST98_RS14915 or BST98_RS00365 | -
Lysophospholipase L2 (2-acylglycerophosphoglycerol, n-C16:0) | 2-Acyl-sn-glycero-3-phosphoglycerol (n-C16:0) + H2O → Glycerophosphoglycerol + H+ + Hexadecanoate (n-C16:0) | cytoplasm | 3.1.1.5 | BST98_RS14915 or BST98_RS00365 | -
Lysophospholipase L2 (2-acylglycerophosphoglycerol, n-C16:1) | 2-Acyl-sn-glycero-3-phosphoglycerol (n-C16:1) + H2O → Glycerophosphoglycerol + H+ + Hexadecenoate (n-C16:1) | cytoplasm | 3.1.1.5 | BST98_RS00365 or BST98_RS14915 | -
Lysophospholipase L2 (2-acylglycerophosphoglycerol, n-C18:0) | 2-Acyl-sn-glycero-3-phosphoglycerol (n-C18:0) + H2O → Glycerophosphoglycerol + H+ + octadecanoate (n-C18:0) | cytoplasm | 3.1.1.5 | BST98_RS00365 or BST98_RS14915 | -
Lysophospholipase L2 (2-acylglycerophosphoglycerol, n-C18:1) | 2-Acyl-sn-glycero-3-phosphoglycerol (n-C18:1) + H2O → Glycerophosphoglycerol + H+ + octadecenoate (n-C18:1) | cytoplasm | 3.1.1.5 | BST98_RS14915 or BST98_RS00365 | -